# Arginine biosynthesis - Brucella canis SVA13
KEGG pathway bcas00220
Organism: Brucella canis SVA13 (Prokaryotes > Bacteria > Alphaproteobacteria > Brucella)
Derived from the reference map by orthology, which does not show that the pathway is active here.
Class: Metabolism > Amino acid metabolism

## Ornithine biosynthesis, glutamate => ornithine (module M00028, complete in this genome)
1) L-Glutamate => N-Acetyl-L-glutamate. Acetyl-CoA + L-Glutamate <=> CoA + N-Acetyl-L-glutamate (R00259, EC 2.3.1.1). Catalysed by glutamate N-acetyltransferase / amino-acid N-acetyltransferase: DA85_09310.
2) N-Acetyl-L-glutamate => N-Acetyl-L-glutamate 5-phosphate. ATP + N-Acetyl-L-glutamate <=> ADP + N-Acetyl-L-glutamate 5-phosphate (R02649, EC 2.7.2.8). Catalysed by acetylglutamate kinase: DA85_15400.
3) N-Acetyl-L-glutamate 5-phosphate => N-Acetyl-L-glutamate 5-semialdehyde. N-Acetyl-L-glutamate 5-semialdehyde + Orthophosphate + NADP+ <=> N-Acetyl-L-glutamate 5-phosphate + NADPH + H+ (R03443, EC 1.2.1.38). Catalysed by N-acetyl-gamma-glutamyl-phosphate reductase: DA85_03740.
4) N-Acetyl-L-glutamate 5-semialdehyde => N-Acetylornithine. N-Acetylornithine + 2-Oxoglutarate <=> N-Acetyl-L-glutamate 5-semialdehyde + L-Glutamate (R02283, EC 2.6.1.11). Catalysed by acetylornithine/N-succinyldiaminopimelate aminotransferase: DA85_01475.
5) N-Acetylornithine <=> L-Ornithine. N-Acetylornithine + L-Glutamate <=> L-Ornithine + N-Acetyl-L-glutamate (R02282, EC 2.3.1.35). Catalysed by glutamate N-acetyltransferase / amino-acid N-acetyltransferase: DA85_09310.

## Arginine biosynthesis, ornithine => arginine (module M00844, complete in this genome)
1) Carbamoyl phosphate + L-Ornithine => L-Citrulline. Carbamoyl phosphate + L-Ornithine <=> Orthophosphate + L-Citrulline (R01398, EC 2.1.3.3). Catalysed by ornithine carbamoyltransferase: DA85_01480.
2) L-Citrulline + L-Aspartate => N-(L-Arginino)succinate. ATP + L-Citrulline + L-Aspartate <=> AMP + Diphosphate + N-(L-Arginino)succinate (R01954, EC 6.3.4.5). Catalysed by argininosuccinate synthase: DA85_00370.
3) N-(L-Arginino)succinate => L-Arginine + Fumarate. N-(L-Arginino)succinate <=> Fumarate + L-Arginine (R01086, EC 4.3.2.1). Catalysed by argininosuccinate lyase: DA85_09515.

## Ornithine-ammonia cycle (module M00978, partly present)
1) Ammonia => L-Glutamine. ATP + L-Glutamate + Ammonia <=> ADP + Orthophosphate + L-Glutamine (R00253, EC 6.3.1.2). Catalysed by glutamine synthetase: DA85_13970, DA85_14130, glnA (DA85_04790).
2) L-Glutamine => Carbamoyl phosphate. 2 ATP + L-Glutamine + HCO3- + H2O <=> 2 ADP + Orthophosphate + L-Glutamate + Carbamoyl phosphate (R00575, EC 6.3.5.5). Catalysed by carbamoyl-phosphate synthase large subunit: DA85_07130; carbamoyl-phosphate synthase small subunit: DA85_07110.
3) Carbamoyl phosphate => L-Citrulline. Reaction R01398 (DA85_01480), as in step 1 of module M00844.
4) L-Citrulline => N-(L-Arginino)succinate. Reaction R01954 (DA85_00370), as in step 2 of module M00844.
5) N-(L-Arginino)succinate => L-Arginine. Reaction R01086 (DA85_09515), as in step 3 of module M00844.
6) L-Arginine => CO2 + Ammonia. Reaction R13308. No gene is listed for this step.

## Further reactions
- L-Arginine => L-Ornithine + Urea. L-Arginine + H2O <=> L-Ornithine + Urea (R00551, EC 3.5.3.1). Catalysed by arginase: DA85_14775.
- L-Glutamate <=> Ammonia. L-Glutamate + NAD+ + H2O <=> 2-Oxoglutarate + Ammonia + NADH + H+ (R00243, EC 1.4.1.2). Catalysed by glutamate dehydrogenase: DA85_08720.
- L-Glutamate <=> Ammonia. L-Glutamate + NADP+ + H2O <=> 2-Oxoglutarate + Ammonia + NADPH + H+ (R00248, EC 1.4.1.4). Catalysed by glutamate dehydrogenase (NADP+): DA85_01100.
- L-Glutamine => Ammonia. L-Glutamine + H2O <=> L-Glutamate + Ammonia (R00256, EC 3.5.1.2, 6.3.5.5). Catalysed by glutaminase: DA85_12110; carbamoyl-phosphate synthase large subunit: DA85_07130; carbamoyl-phosphate synthase small subunit: DA85_07110; phosphoribosylformylglycinamidine synthase subunit PurQ / glutaminase: DA85_04000.
- Urea => Ammonia + HCO3-. Urea + 2 H2O <=> HCO3- + 2 Ammonia (R13420, EC 3.5.1.5). Catalysed by urease subunit alpha: ureC (DA85_01330), ureC (DA85_06505); urease subunit beta: ureB (DA85_01325), ureB (DA85_06500); urease subunit gamma: DA85_06495, ureA (DA85_01315).
- 2-Oxoglutarate => L-Glutamate. L-Aspartate + 2-Oxoglutarate <=> Oxaloacetate + L-Glutamate (R00355, EC 2.6.1.1). Catalysed by aspartate aminotransferase: DA85_07165.

## Modules complete in this genome
- Ornithine biosynthesis, glutamate => ornithine (M00028)
- Arginine biosynthesis, ornithine => arginine (M00844)
